# Cardiolipin Biosynthesis CL(i-14:0/i-16:0/18:0/i-22:0) (SMP0446842)

Organism: Homo sapiens
Category: Metabolite Pathway / Metabolic

## Summary
Cardiolipin (CL) is an important component of the inner mitochondrial membrane where it constitutes about 20% of the total lipid composition. It is essential for the optimal function of numerous enzymes that are involved in mitochondrial energy metabolism (Wikipedia). Cardiolipin biosynthesis occurs mainly in the mitochondria, but there also exists an alternative synthesis route for CDP-diacylglycerol that takes place in the endoplasmic reticulum. This second route may supplement this pathway. All membrane-localized enzymes are coloured dark green in the image. First, dihydroxyacetone phosphate (or glycerone phosphate) from glycolysis is used by the cytosolic enzyme glycerol-3-phosphate dehydrogenase [NAD(+)] to synthesize sn-glycerol 3-phosphate. Second, the mitochondrial outer membrane enzyme glycerol-3-phosphate acyltransferase esterifies an acyl-group to the sn-1 position of sn-glycerol 3-phosphate to form 1-acyl-sn-glycerol 3-phosphate (lysophosphatidic acid or LPA). Third, the enzyme 1-acyl-sn-glycerol-3-phosphate acyltransferase converts LPA into phosphatidic acid (PA or 1,2-diacyl-sn-glycerol 3-phosphate) by esterifying an acyl-group to the sn-2 position of the glycerol backbone. PA is then transferred to the inner mitochondrial membrane to continue cardiolipin synthesis. Fourth, magnesium-dependent phosphatidate cytidylyltransferase catalyzes the conversion of PA into CDP-diacylglycerol. Fifth, CDP-diacylglycerol--glycerol-3-phosphate 3-phosphatidyltransferase synthesizes phosphatidylglycerophosphate (PGP). Sixth, phosphatidylglycerophosphatase and protein-tyrosine phosphatase dephosphorylates PGP to form phosphatidylglycerol (PG). Last, cardiolipin synthase catalyzes the synthesis of cardiolipin by transferring a phosphatidyl group from a second CDP-diacylglycerol to PG. It requires a divalent metal cation cofactor.

## References
PMID 16678169, PMID 21173190, PMID 22409430, PMID 16460752, PMID 24549054, PMID 7772607, PMID 14702039, PMID 17974005